2702.157 (emmamglass/bacterialvaginosis_interactions): Amino sugar and nucleotide sugar metabolism
Organism: Gardnerella vaginalis
8 reactions and 6 genes.
The model file names no subsystems; reactions are grouped by the subsystem or pathway that their identifiers have in BiGG, VMH, KEGG or MetaCyc, so a group may be only a fragment of its pathway.
The model names genes by KEGG entries, such as gva:HMPREF0424_1148. These are probably homologs, not this organism's own genes.

- D-Glucosamine phosphate ⇌ D-Glucosamine1-phosphate in the cytosol. Phosphoglucosamine Mutase (EC 5.4.2.10), encoded by gva:HMPREF0424_1148.
- Acetyl-CoA + D-Glucosamine1-phosphate → CoA + H+ + N-Acetyl-D-glucosamine1-phosphate in the cytosol. Glucosamine-1-Phosphate N-Acetyltransferase (EC 2.3.1.157), encoded by gva:HMPREF0424_1013.
- N-Acetyl-D-glucosamine1-phosphate + UTP ⇌ PPi + UDP-N-acetylglucosamine in the cytosol. Udp-N-Acetylglucosamine Diphosphorylase (EC 2.7.7.23), encoded by gva:HMPREF0424_1013.
- UDP-N-acetylglucosamine + Phosphoenolpyruvate → UDP-N-acetylglucosamine enolpyruvate + Phosphate in the cytosol. Phosphoenolpyruvate:Udp-N-Acetyl-D-Glucosamine 1-Carboxyvinyl-Transferase (EC 2.5.1.7), encoded by gva:HMPREF0424_0206.
- UDP-MurNAc + NADP ⇌ UDP-N-acetylglucosamine enolpyruvate + NADPH + H+ in the cytosol. UDP-N-acetylmuramate:NADP+ oxidoreductase (EC 1.1.1.158, 1.3.1.98), encoded by gva:HMPREF0424_0240.
- UDP-MurNAc + NAD ⇌ NADH + H+ + UDP-N-acetylglucosamine enolpyruvate in the cytosol. UDP-N-acetylmuramate:NADP+ oxidoreductase (EC 1.1.1.158, 1.3.1.98), encoded by gva:HMPREF0424_0240.
- UDP-N-acetylglucosamine ⇌ UDP-N-acetyl-D-mannosamine in the cytosol. UDP-N-acetyl-D-glucosamine 2-epimerase (EC 5.1.3.14), no gene assigned.
- Chitobiose + H2O ⇌ 2 N-Acetyl-beta-D-glucosamine in the cytosol. chitobiose N-acetylglucosaminohydrolase (EC 3.2.1.52), encoded by rim:ROI_35740 or vig:BKP57_05100.

Genes: gva:HMPREF0424_1148, rim:ROI_35740, vig:BKP57_05100, gva:HMPREF0424_0240, gva:HMPREF0424_0206, gva:HMPREF0424_1013